A KEGG organism pathway
Organism: Pyrobaculum neutrophilum (Prokaryotes > Archaea > Thermoproteota > Pyrobaculum)
The steps and any description are KEGG's general ones. This genome's genes are matched to them by orthology.

[Reactions]
  Acetoacetyl-[acp] => (3R)-3-Hydroxybutanoyl-[acyl-carrier protein]. (3R)-3-Hydroxybutanoyl-[acyl-carrier protein] + NADP+ <=> Acetoacetyl-[acp] + NADPH + H+ (R04533, EC 1.1.1.100). Catalysed by 3-oxoacyl-[acyl-carrier protein] reductase: Tneu_0044.
  3-Oxohexanoyl-[acp] => (3R)-3-Hydroxyhexanoyl-[acyl-carrier protein]. (3R)-3-Hydroxyhexanoyl-[acyl-carrier protein] + NADP+ <=> 3-Oxohexanoyl-[acp] + NADPH + H+ (R04953, EC 1.1.1.100). Catalysed by 3-oxoacyl-[acyl-carrier protein] reductase: Tneu_0044.
  3-Oxooctanoyl-[acp] => (3R)-3-Hydroxyoctanoyl-[acyl-carrier protein]. (3R)-3-Hydroxyoctanoyl-[acyl-carrier protein] + NADP+ <=> 3-Oxooctanoyl-[acp] + NADPH + H+ (R04536, EC 1.1.1.100). Catalysed by 3-oxoacyl-[acyl-carrier protein] reductase: Tneu_0044.
  3-Oxodecanoyl-[acp] => (3R)-3-Hydroxydecanoyl-[acyl-carrier protein]. (3R)-3-Hydroxydecanoyl-[acyl-carrier protein] + NADP+ <=> 3-Oxodecanoyl-[acp] + NADPH (R04534, EC 1.1.1.100). Catalysed by 3-oxoacyl-[acyl-carrier protein] reductase: Tneu_0044.
  3-Oxododecanoyl-[acp] => (3R)-3-Hydroxydodecanoyl-[acyl-carrier protein]. (3R)-3-Hydroxydodecanoyl-[acyl-carrier protein] + NADP+ <=> 3-Oxododecanoyl-[acp] + NADPH + H+ (R04964, EC 1.1.1.100). Catalysed by 3-oxoacyl-[acyl-carrier protein] reductase: Tneu_0044.
  3-Oxotetradecanoyl-[acp] => (3R)-3-Hydroxytetradecanoyl-[acyl-carrier protein]. (3R)-3-Hydroxytetradecanoyl-[acyl-carrier protein] + NADP+ <=> 3-Oxotetradecanoyl-[acp] + NADPH + H+ (R04566, EC 1.1.1.100). Catalysed by 3-oxoacyl-[acyl-carrier protein] reductase: Tneu_0044.
  3-Oxohexadecanoyl-[acp] => (3R)-3-Hydroxypalmitoyl-[acyl-carrier protein]. (3R)-3-Hydroxypalmitoyl-[acyl-carrier protein] + NADP+ <=> 3-Oxohexadecanoyl-[acp] + NADPH + H+ (R04543, EC 1.1.1.100). Catalysed by 3-oxoacyl-[acyl-carrier protein] reductase: Tneu_0044.
  3-Oxohexanoyl-CoA <=> Butanoyl-CoA + Acetyl-CoA. Acetyl-CoA + Butanoyl-CoA <=> CoA + 3-Oxohexanoyl-CoA (R01177, EC 2.3.1.9). Catalysed by acetyl-CoA C-acetyltransferase: Tneu_0249, Tneu_1358.
  Acetoacetyl-CoA <=> Acetyl-CoA. 2 Acetyl-CoA <=> CoA + Acetoacetyl-CoA (R00238, EC 2.3.1.9). Catalysed by acetyl-CoA C-acetyltransferase: Tneu_0249, Tneu_1358.
  3-Oxostearoyl-[acp] => (3R)-3-Hydroxyoctadecanoyl-[acyl-carrier protein]. 3-Oxostearoyl-[acp] + NADPH + H+ <=> (3R)-3-Hydroxyoctadecanoyl-[acyl-carrier protein] + NADP+ (R07763, EC 1.1.1.100). Catalysed by 3-oxoacyl-[acyl-carrier protein] reductase: Tneu_0044.

Name of this pathway: Fatty acid metabolism - Pyrobaculum neutrophilum
KEGG pathway tne01212
Class: Pathway map
